Roseibacterium-elongatum (paromita98/RECONSTRUCTION-OF-GENOME-SCALE-METABOLIC-MODEL), a genome-scale metabolic model of Roseicyclus elongatus: subsystems with one or two reactions (part 1 of 4)

1. pyruvate:thiamin diphosphate acetaldehydetransferase (decarboxylating), EC 2.2.1.6, 4.1.3.18
   H+ + Pyruvate + TPP -> CO2 + 2-Hydroxyethyl-ThPP  (cytosol)
   Genes: NZ_CP004372_1_2994603_2996321
Subsystem: pyruvate fermentation to acetoin III

1. pyruvate:thiamin diphosphate acetaldehydetransferase (decarboxylating), EC 2.2.1.6, 4.1.3.18
   H+ + Pyruvate + TPP -> CO2 + 2-Hydroxyethyl-ThPP  (cytosol)
   Genes: NZ_CP004372_1_2994603_2996321
Subsystem: acetaldehyde biosynthesis II

1. Fe(II):oxygen oxidoreductase, EC 1.16.3.1
   4 H+ + O2 + 4 Fe2+ -> 2 H2O + 4 fe3  (cytosol)
Subsystem: BACTERIOFERRITIN-PWY

1. Ferrocytochrome-c:oxygen oxidoreductase, EC 1.9.3.1
   4 H+ + O2 + 4 Cytochrome c2+ -> 2 H2O + 4 Cytochrome c3+  (cytosol)
   Genes: (NZ_CP004372_1_2002897_2001473 or NZ_CP004372_1_2678209_2676494 or NZ_CP004372_1_619699_618104) and NZ_CP004372_1_59273_58467 and (NZ_CP004372_1_618086_617367 or NZ_CP004372_1_61981_61094)
Subsystem: arsenite oxidation I (respiratory)

1. Ferrocytochrome-c:oxygen oxidoreductase, EC 1.9.3.1
   4 H+ + O2 + 4 Cytochrome c2+ -> 2 H2O + 4 Cytochrome c3+  (cytosol)
   Genes: (NZ_CP004372_1_2002897_2001473 or NZ_CP004372_1_2678209_2676494 or NZ_CP004372_1_619699_618104) and NZ_CP004372_1_59273_58467 and (NZ_CP004372_1_618086_617367 or NZ_CP004372_1_61981_61094)
Subsystem: arsenite to oxygen electron transfer (via azurin)

1. Ferrocytochrome-c:oxygen oxidoreductase, EC 1.9.3.1
   4 H+ + O2 + 4 Cytochrome c2+ -> 2 H2O + 4 Cytochrome c3+  (cytosol)
   Genes: (NZ_CP004372_1_2002897_2001473 or NZ_CP004372_1_2678209_2676494 or NZ_CP004372_1_619699_618104) and NZ_CP004372_1_59273_58467 and (NZ_CP004372_1_618086_617367 or NZ_CP004372_1_61981_61094)
Subsystem: NADPH to cytochrome c oxidase via plastocyanin

1. porphobilinogen:(4-[2-carboxyethyl]-3-[carboxymethyl]pyrrol-2-yl)methyltransferase (hydrolysing), EC 2.5.1.61, 4.3.1.8
   H2O + 4 Porphobilinogen -> 4 NH3 + Hydroxymethylbilane  (cytosol)
   Genes: NZ_CP004372_1_606663_605779
Subsystem: dipyrromethane cofactor biosynthesis

1. ATP phosphohydrolase (protein-secreting), EC 7.1.2.2, 3.6.3.14
   H2O + ATP -> Phosphate + H+ + ADP  (cytosol)
   Genes: NZ_CP004372_1_1868873_1870408 or NZ_CP004372_1_2251931_2252971 or NZ_CP004372_1_2356449_2355784 or NZ_CP004372_1_2799823_2800569 or NZ_CP004372_1_2938859_2937786
Subsystem: PWY2B4Q-9

1. ATP phosphohydrolase (protein-secreting), EC 7.1.2.2, 3.6.3.14
   H2O + ATP -> Phosphate + H+ + ADP  (cytosol)
   Genes: NZ_CP004372_1_1868873_1870408 or NZ_CP004372_1_2251931_2252971 or NZ_CP004372_1_2356449_2355784 or NZ_CP004372_1_2799823_2800569 or NZ_CP004372_1_2938859_2937786
2. ATP phosphohydrolase (ferric-ion-transporting), EC 3.6.3.30, 7.2.2.e
   H2O [cytosol] + ATP [cytosol] + fe3 [extracellular space] -> Phosphate [cytosol] + H+ [cytosol] + fe3 [cytosol] + ADP [cytosol]
   Genes: NZ_CP004372_1_1218121_1216604 or NZ_CP004372_1_1272851_1271970 or NZ_CP004372_1_141053_140028 or NZ_CP004372_1_1663570_1661729 or NZ_CP004372_1_166885_165533 or NZ_CP004372_1_2008251_2009174 or NZ_CP004372_1_2040220_2039528 or NZ_CP004372_1_209153_208107 or NZ_CP004372_1_2155209_2155901 or NZ_CP004372_1_3472449_3470740 or NZ_CP004372_1_597142_594761 or NZ_CP004372_1_867037_867612
Subsystem: arsenate detoxification III (mycothiol)

1. ATP phosphohydrolase (protein-secreting), EC 7.1.2.2, 3.6.3.14
   H2O + ATP -> Phosphate + H+ + ADP  (cytosol)
   Genes: NZ_CP004372_1_1868873_1870408 or NZ_CP004372_1_2251931_2252971 or NZ_CP004372_1_2356449_2355784 or NZ_CP004372_1_2799823_2800569 or NZ_CP004372_1_2938859_2937786
Subsystem: oleandomycin activation/inactivation

1. ATP phosphohydrolase (protein-secreting), EC 7.1.2.2, 3.6.3.14
   H2O + ATP -> Phosphate + H+ + ADP  (cytosol)
   Genes: NZ_CP004372_1_1868873_1870408 or NZ_CP004372_1_2251931_2252971 or NZ_CP004372_1_2356449_2355784 or NZ_CP004372_1_2799823_2800569 or NZ_CP004372_1_2938859_2937786
Subsystem: poly(ribitol phosphate) wall teichoic acid biosynthesis I (B. subtilis)

1. ATP phosphohydrolase (protein-secreting), EC 7.1.2.2, 3.6.3.14
   H2O + ATP -> Phosphate + H+ + ADP  (cytosol)
   Genes: NZ_CP004372_1_1868873_1870408 or NZ_CP004372_1_2251931_2252971 or NZ_CP004372_1_2356449_2355784 or NZ_CP004372_1_2799823_2800569 or NZ_CP004372_1_2938859_2937786
Subsystem: poly(ribitol phosphate) wall teichoic acid biosynthesis II (S. aureus)

1. ATP phosphohydrolase (protein-secreting), EC 7.1.2.2, 3.6.3.14
   H2O + ATP -> Phosphate + H+ + ADP  (cytosol)
   Genes: NZ_CP004372_1_1868873_1870408 or NZ_CP004372_1_2251931_2252971 or NZ_CP004372_1_2356449_2355784 or NZ_CP004372_1_2799823_2800569 or NZ_CP004372_1_2938859_2937786
Subsystem: poly(3-O-beta-D-glucopyranosyl-N-acetylgalactosamine 1-phosphate) wall teichoic acid biosynthesis

1. ATP phosphohydrolase (protein-secreting), EC 7.1.2.2, 3.6.3.14
   H2O + ATP -> Phosphate + H+ + ADP  (cytosol)
   Genes: NZ_CP004372_1_1868873_1870408 or NZ_CP004372_1_2251931_2252971 or NZ_CP004372_1_2356449_2355784 or NZ_CP004372_1_2799823_2800569 or NZ_CP004372_1_2938859_2937786
2. ATP phosphohydrolase (ferric-ion-transporting), EC 3.6.3.30, 7.2.2.e
   H2O [cytosol] + ATP [cytosol] + fe3 [extracellular space] -> Phosphate [cytosol] + H+ [cytosol] + fe3 [cytosol] + ADP [cytosol]
   Genes: NZ_CP004372_1_1218121_1216604 or NZ_CP004372_1_1272851_1271970 or NZ_CP004372_1_141053_140028 or NZ_CP004372_1_1663570_1661729 or NZ_CP004372_1_166885_165533 or NZ_CP004372_1_2008251_2009174 or NZ_CP004372_1_2040220_2039528 or NZ_CP004372_1_209153_208107 or NZ_CP004372_1_2155209_2155901 or NZ_CP004372_1_3472449_3470740 or NZ_CP004372_1_597142_594761 or NZ_CP004372_1_867037_867612
Subsystem: arsenate detoxification II

1. ATP phosphohydrolase (protein-secreting), EC 7.1.2.2, 3.6.3.14
   H2O + ATP -> Phosphate + H+ + ADP  (cytosol)
   Genes: NZ_CP004372_1_1868873_1870408 or NZ_CP004372_1_2251931_2252971 or NZ_CP004372_1_2356449_2355784 or NZ_CP004372_1_2799823_2800569 or NZ_CP004372_1_2938859_2937786
2. ATP phosphohydrolase (ferric-ion-transporting), EC 3.6.3.30, 7.2.2.e
   H2O [cytosol] + ATP [cytosol] + fe3 [extracellular space] -> Phosphate [cytosol] + H+ [cytosol] + fe3 [cytosol] + ADP [cytosol]
   Genes: NZ_CP004372_1_1218121_1216604 or NZ_CP004372_1_1272851_1271970 or NZ_CP004372_1_141053_140028 or NZ_CP004372_1_1663570_1661729 or NZ_CP004372_1_166885_165533 or NZ_CP004372_1_2008251_2009174 or NZ_CP004372_1_2040220_2039528 or NZ_CP004372_1_209153_208107 or NZ_CP004372_1_2155209_2155901 or NZ_CP004372_1_3472449_3470740 or NZ_CP004372_1_597142_594761 or NZ_CP004372_1_867037_867612
Subsystem: roxarsone degradation I

1. ATP phosphohydrolase (protein-secreting), EC 7.1.2.2, 3.6.3.14
   H2O + ATP -> Phosphate + H+ + ADP  (cytosol)
   Genes: NZ_CP004372_1_1868873_1870408 or NZ_CP004372_1_2251931_2252971 or NZ_CP004372_1_2356449_2355784 or NZ_CP004372_1_2799823_2800569 or NZ_CP004372_1_2938859_2937786
Subsystem: PWY-8421

1. ATP phosphohydrolase (protein-secreting), EC 7.1.2.2, 3.6.3.14
   H2O + ATP -> Phosphate + H+ + ADP  (cytosol)
   Genes: NZ_CP004372_1_1868873_1870408 or NZ_CP004372_1_2251931_2252971 or NZ_CP004372_1_2356449_2355784 or NZ_CP004372_1_2799823_2800569 or NZ_CP004372_1_2938859_2937786
Subsystem: PWY-8422

1. ATP phosphohydrolase (protein-secreting), EC 7.1.2.2, 3.6.3.14
   H2O + ATP -> Phosphate + H+ + ADP  (cytosol)
   Genes: NZ_CP004372_1_1868873_1870408 or NZ_CP004372_1_2251931_2252971 or NZ_CP004372_1_2356449_2355784 or NZ_CP004372_1_2799823_2800569 or NZ_CP004372_1_2938859_2937786
Subsystem: PWY-8423

1. ATP phosphohydrolase (protein-secreting), EC 7.1.2.2, 3.6.3.14
   H2O + ATP -> Phosphate + H+ + ADP  (cytosol)
   Genes: NZ_CP004372_1_1868873_1870408 or NZ_CP004372_1_2251931_2252971 or NZ_CP004372_1_2356449_2355784 or NZ_CP004372_1_2799823_2800569 or NZ_CP004372_1_2938859_2937786
Subsystem: poly(glycerol phosphate) wall teichoic acid biosynthesis

1. ATP phosphohydrolase (protein-secreting), EC 7.1.2.2, 3.6.3.14
   H2O + ATP -> Phosphate + H+ + ADP  (cytosol)
   Genes: NZ_CP004372_1_1868873_1870408 or NZ_CP004372_1_2251931_2252971 or NZ_CP004372_1_2356449_2355784 or NZ_CP004372_1_2799823_2800569 or NZ_CP004372_1_2938859_2937786
2. phosphate-transporting ATPase, EC 7.3.2.1, 3.6.3.27
   H2O [cytosol] + ATP [cytosol] + Phosphate [extracellular space] -> 2 Phosphate [cytosol] + H+ [cytosol] + ADP [cytosol]
   Genes: NZ_CP004372_1_1272851_1271781 or NZ_CP004372_1_2356449_2355784 or NZ_CP004372_1_2380968_2379979 or NZ_CP004372_1_2799823_2800569 or NZ_CP004372_1_3344789_3346021
Subsystem: PI-ABC-TRANS

1. ATP phosphohydrolase (protein-secreting), EC 7.1.2.2, 3.6.3.14
   H2O + ATP -> Phosphate + H+ + ADP  (cytosol)
   Genes: NZ_CP004372_1_1868873_1870408 or NZ_CP004372_1_2251931_2252971 or NZ_CP004372_1_2356449_2355784 or NZ_CP004372_1_2799823_2800569 or NZ_CP004372_1_2938859_2937786
2. Na+ F1FO ATP synthase, EC 7.2.2.1, 3.6.3.15
   Phosphate [cytosol] + H+ [cytosol] + ADP [cytosol] + 4 Na+ [extracellular space] -> H2O [cytosol] + ATP [cytosol] + 4 Na+ [cytosol]
   Genes: NZ_CP004372_1_1868873_1870408 and NZ_CP004372_1_1871910_1873283
Subsystem: NA-F0F1ATPSYN

1. Fe2+:NAD+ oxidoreductase, EC 1.16.1.7
   2 fe3 + NADH -> H+ + 2 Fe2+ + NAD  (cytosol)
Subsystem: iron reduction and absorption

1. L-glutamate:NAD+ oxidoreductase (transaminating), EC 1.4.1.14
   NAD + 2 L-Glutamate <-> H+ + NADH + 2-Oxoglutarate + L-Glutamine  (cytosol)
   Genes: NZ_CP004372_1_1006310_1001895 and (NZ_CP004372_1_1009599_1008208 or NZ_CP004372_1_3245687_3244368)
Subsystem: L-glutamate biosynthesis IV

1. glutathione:NAD+ oxidoreductase, EC 1.8.1.7, 1.6.4.2
   NAD + 2 GSH <-> H+ + NADH + Oxidized glutathione  (cytosol)
   Genes: NZ_CP004372_1_82952_81501
2. glutathione:NADP+ oxidoreductase, EC 1.8.1.7, 1.6.4.2
   2 GSH + NADP <-> H+ + Oxidized glutathione + NADPH  (cytosol)
   Genes: NZ_CP004372_1_82952_81501
Subsystem: glutathione-peroxide redox reactions

1. L-Glutamate:NADP+ oxidoreductase (transaminating), EC 1.4.1.13, 2.6.1.53
   H+ + 2-Oxoglutarate + L-Glutamine + NADPH -> 2 L-Glutamate + NADP  (cytosol)
   Genes: NZ_CP004372_1_1006310_1001895 and (NZ_CP004372_1_1009599_1008208 or NZ_CP004372_1_3245687_3244368)
Subsystem: L-glutamine degradation II

1. Urea amidohydrolase, EC 3.5.1.5
   H2O + 2 H+ + Urea -> CO2 + 2 NH3  (cytosol)
   Genes: NZ_CP004372_1_2407296_2409002
Subsystem: urea degradation II

1. carbonate hydro-lyase (carbon-dioxide-forming), EC 4.2.1.1
   H+ + H2CO3 <-> H2O + CO2  (cytosol)
   Genes: NZ_CP004372_1_155783_154467 and (NZ_CP004372_1_160980_160054 or NZ_CP004372_1_16358_15486) and (NZ_CP004372_1_172211_171033 or NZ_CP004372_1_22483_20753)
Subsystem: cyanate degradation

1. carbonate hydro-lyase (carbon-dioxide-forming), EC 4.2.1.1
   H+ + H2CO3 <-> H2O + CO2  (cytosol)
   Genes: NZ_CP004372_1_155783_154467 and (NZ_CP004372_1_160980_160054 or NZ_CP004372_1_16358_15486) and (NZ_CP004372_1_172211_171033 or NZ_CP004372_1_22483_20753)
2. phosphate:oxaloacetate carboxy-lyase (adding phosphate;phosphoenolpyruvate-forming), EC 4.1.1.31
   H2O + CO2 + Phosphoenolpyruvate -> Phosphate + H+ + Oxaloacetate  (cytosol)
   Genes: NZ_CP004372_1_3031304_3028776
Subsystem: CO2 fixation into oxaloacetate (anaplerotic)

1. ATP:nicotinamide-nucleotide adenylyltransferase, EC 2.7.7.18
   ATP + Nicotinamide ribonucleotide <-> PPi + NAD  (cytosol)
   Genes: NZ_CP004372_1_460495_459938
2. ATP:nicotinamide-nucleotide adenylyltransferase, EC 2.7.7.18
   ATP + Nicotinate ribonucleotide <-> PPi + Deamido-NAD  (cytosol)
   Genes: NZ_CP004372_1_460495_459938
Subsystem: NAD biosynthesis III (from nicotinamide)

1. Carbon-dioxide:ammonia ligase (ADP-forming,carbamate-phosphorylating), EC 6.3.4.16, 2.7.2.5
   H2O + CO2 + NH3 + 2 ATP -> Phosphate + 3 H+ + 2 ADP + Carbamoylphosphate  (cytosol)
   Genes: NZ_CP004372_1_249061_252384
Subsystem: guadinomine B biosynthesis

1. ATP:riboflavin 5'-phosphotransferase, EC 2.7.1.26
   Riboflavin + ATP -> H+ + ADP + FMN  (cytosol)
2. ATP:FMN adenylyltransferase, EC 2.7.7.2
   ATP + FMN <-> PPi + FAD  (cytosol)
Subsystem: flavin biosynthesis IV (mammalian)

1. ATP:L-methionine S-adenosyltransferase, EC 2.5.1.6, 2.4.2.13
   H2O + ATP + L-Methionine -> PPi + Phosphate + H+ + S-Adenosyl-L-methionine  (cytosol)
   Genes: NZ_CP004372_1_1597387_1598565
2. ATP:L-selenomethione S-adenosyltransferase, EC 2.5.1.6, 2.4.2.13
   H2O + ATP + Selenomethionine -> PPi + Phosphate + H+ + Se-Adenosylselenomethionine  (cytosol)
   Genes: NZ_CP004372_1_1597387_1598565
Subsystem: ethylene biosynthesis I (plants)

1. ATP:L-methionine S-adenosyltransferase, EC 2.5.1.6, 2.4.2.13
   H2O + ATP + L-Methionine -> PPi + Phosphate + H+ + S-Adenosyl-L-methionine  (cytosol)
   Genes: NZ_CP004372_1_1597387_1598565
2. ATP:L-selenomethione S-adenosyltransferase, EC 2.5.1.6, 2.4.2.13
   H2O + ATP + Selenomethionine -> PPi + Phosphate + H+ + Se-Adenosylselenomethionine  (cytosol)
   Genes: NZ_CP004372_1_1597387_1598565
Subsystem: L-methionine degradation I (to L-homocysteine)

1. ATP:L-methionine S-adenosyltransferase, EC 2.5.1.6, 2.4.2.13
   H2O + ATP + L-Methionine -> PPi + Phosphate + H+ + S-Adenosyl-L-methionine  (cytosol)
   Genes: NZ_CP004372_1_1597387_1598565
2. ATP:L-selenomethione S-adenosyltransferase, EC 2.5.1.6, 2.4.2.13
   H2O + ATP + Selenomethionine -> PPi + Phosphate + H+ + Se-Adenosylselenomethionine  (cytosol)
   Genes: NZ_CP004372_1_1597387_1598565
Subsystem: 2'-deoxymugineic acid phytosiderophore biosynthesis

1. ATP:L-methionine S-adenosyltransferase, EC 2.5.1.6, 2.4.2.13
   H2O + ATP + L-Methionine -> PPi + Phosphate + H+ + S-Adenosyl-L-methionine  (cytosol)
   Genes: NZ_CP004372_1_1597387_1598565
2. ATP:L-selenomethione S-adenosyltransferase, EC 2.5.1.6, 2.4.2.13
   H2O + ATP + Selenomethionine -> PPi + Phosphate + H+ + Se-Adenosylselenomethionine  (cytosol)
   Genes: NZ_CP004372_1_1597387_1598565
Subsystem: S-adenosyl-L-methionine biosynthesis

1. S-adenosyl-L-methionine carboxy-lyase [(5-deoxy-5-adenosyl)(3-aminopropyl)methylsulfonium-forming], EC 4.1.1.50
   H+ + S-Adenosyl-L-methionine -> CO2 + S-Adenosylmethioninamine  (cytosol)
2. S-adenosylmethioninamine:spermidine 3-aminopropyltransferase, EC 2.5.1.16
   S-Adenosylmethioninamine + Spermidine <-> H+ + 5-Methylthioadenosine + Spermine  (cytosol)
   Genes: NZ_CP004372_1_2624018_2623209
Subsystem: spermine biosynthesis

1. S-adenosyl-L-methionine carboxy-lyase [(5-deoxy-5-adenosyl)(3-aminopropyl)methylsulfonium-forming], EC 4.1.1.50
   H+ + S-Adenosyl-L-methionine -> CO2 + S-Adenosylmethioninamine  (cytosol)
2. L-lysine carboxy-lyase (cadaverine-forming), EC 4.1.1.18
   H+ + L-Lysine -> CO2 + Cadaverine  (cytosol)
Subsystem: aminopropylcadaverine biosynthesis

1. S-adenosyl-L-methionine carboxy-lyase [(5-deoxy-5-adenosyl)(3-aminopropyl)methylsulfonium-forming], EC 4.1.1.50
   H+ + S-Adenosyl-L-methionine -> CO2 + S-Adenosylmethioninamine  (cytosol)
Subsystem: spermidine biosynthesis III

1. AMP phosphoribohydrolase, EC 3.2.2.4
   H2O + AMP -> ribose-5-phosphate + Adenine  (cytosol)
   Genes: NZ_CP004372_1_879261_878149
2. AMP phosphoribohydrolase, EC 3.2.2.4
   H2O + AMP -> Adenine + alpha-D-Ribose 5-phosphate  (cytosol)
   Genes: NZ_CP004372_1_879261_878149
Subsystem: adenosine nucleotides degradation III

1. Pyruvaldehyde:NAD+ oxidoreductase, EC 1.2.1.22
   H2O + NAD + 2-Oxopropanal -> 2 H+ + Pyruvate + NADH  (cytosol)
   Genes: NZ_CP004372_1_1262262_1260847 or NZ_CP004372_1_1632611_1631493 or NZ_CP004372_1_2198498_2197077 or NZ_CP004372_1_3537424_3536006 or NZ_CP004372_1_561563_560139 or NZ_CP004372_1_776122_774692
2. (S)-lactaldehyde:NAD+ oxidoreductase, EC 1.2.1.21
   H2O + NAD + L-Lactaldehyde -> 2 H+ + NADH + L-Lactate  (cytosol)
   Genes: NZ_CP004372_1_1262262_1260847 or NZ_CP004372_1_1632611_1631493 or NZ_CP004372_1_2198498_2197077 or NZ_CP004372_1_3537424_3536006 or NZ_CP004372_1_561563_560139 or NZ_CP004372_1_776122_774692
Subsystem: L-lactaldehyde degradation (aerobic)

1. Pyruvaldehyde:NAD+ oxidoreductase, EC 1.2.1.22
   H2O + NAD + 2-Oxopropanal -> 2 H+ + Pyruvate + NADH  (cytosol)
   Genes: NZ_CP004372_1_1262262_1260847 or NZ_CP004372_1_1632611_1631493 or NZ_CP004372_1_2198498_2197077 or NZ_CP004372_1_3537424_3536006 or NZ_CP004372_1_561563_560139 or NZ_CP004372_1_776122_774692
2. (R)-Lactaldehyde:NAD+ 2-oxidoreductase, EC 1.2.1.47
   H2O + NAD + D-Lactaldehyde -> 2 H+ + NADH + D-Lactate  (cytosol)
   Genes: NZ_CP004372_1_1632611_1631493 or NZ_CP004372_1_2198498_2197077 or NZ_CP004372_1_561563_560139 or NZ_CP004372_1_776110_774680
Subsystem: methylglyoxal degradation VII

1. (S)-malate:NAD+ oxidoreductase (decarboxylating), EC 1.1.1.38
   NAD + L-Malate -> CO2 + Pyruvate + NADH  (cytosol)
   Genes: NZ_CP004372_1_1037305_1036064
2. oxaloacetate carboxy-lyase (pyruvate-forming), EC 1.1.1.40
   H+ + Oxaloacetate -> CO2 + Pyruvate  (cytosol)
   Genes: NZ_CP004372_1_3317902_3321339 or NZ_CP004372_1_1037305_1036064 or NZ_CP004372_1_3520757_3519615
Subsystem: L-malate degradation II

1. (R)-Malate:NAD+ oxidoreductase (decarboxylating), EC 1.1.1.83
   NAD + D-Malate -> CO2 + Pyruvate + NADH  (cytosol)
   Genes: NZ_CP004372_1_2514005_2515063
Subsystem: D-malate degradation

1. L-serine ammonia-lyase, EC 4.3.1.17, 4.2.1.13
   L-Serine -> Pyruvate + NH3  (cytosol)
2. L-threonine ammonia-lyase (2-oxobutanoate-forming), EC 4.3.1.19, 4.2.1.16
   L-Threonine -> NH3 + 2-Oxobutyrate  (cytosol)
   Genes: NZ_CP004372_1_1139499_1140656
Subsystem: L-threonine degradation I

1. acetaldehyde:NAD+ oxidoreductase (CoA-acetylating), EC 1.2.1.10
   NAD + CoA + Acetaldehyde <-> H+ + NADH + Acetyl-CoA  (cytosol)
2. butanal:NAD+ oxidoreductase (CoA-acylating), EC 1.2.1.10
   NAD + CoA + Butanal <-> H+ + NADH + Butyryl-CoA  (cytosol)
Subsystem: 2-aminoethylphosphonate degradation I

1. acetaldehyde:NAD+ oxidoreductase (CoA-acetylating), EC 1.2.1.10
   NAD + CoA + Acetaldehyde <-> H+ + NADH + Acetyl-CoA  (cytosol)
2. butanal:NAD+ oxidoreductase (CoA-acylating), EC 1.2.1.10
   NAD + CoA + Butanal <-> H+ + NADH + Butyryl-CoA  (cytosol)
Subsystem: 2-hydroxypenta-2,4-dienoate degradation

1. acetaldehyde:NAD+ oxidoreductase (CoA-acetylating), EC 1.2.1.10
   NAD + CoA + Acetaldehyde <-> H+ + NADH + Acetyl-CoA  (cytosol)
2. butanal:NAD+ oxidoreductase (CoA-acylating), EC 1.2.1.10
   NAD + CoA + Butanal <-> H+ + NADH + Butyryl-CoA  (cytosol)
Subsystem: triethylamine degradation

1. acetaldehyde:NAD+ oxidoreductase (CoA-acetylating), EC 1.2.1.10
   NAD + CoA + Acetaldehyde <-> H+ + NADH + Acetyl-CoA  (cytosol)
2. butanal:NAD+ oxidoreductase (CoA-acylating), EC 1.2.1.10
   NAD + CoA + Butanal <-> H+ + NADH + Butyryl-CoA  (cytosol)
Subsystem: sulfoacetaldehyde degradation IV

1. acetyl-CoA:phosphate acetyltransferase, EC 2.3.1.8
   Phosphate + Acetyl-CoA <-> CoA + Acetylphosphate  (cytosol)
2. ATP:acetate phosphotransferase, EC 2.7.2.15, 2.7.2.1
   ATP + Acetate <-> ADP + Acetylphosphate  (cytosol)
Subsystem: acetate and ATP formation from acetyl-CoA I

1. acetyl-CoA:phosphate acetyltransferase, EC 2.3.1.8
   Phosphate + Acetyl-CoA <-> CoA + Acetylphosphate  (cytosol)
2. acetyl-phosphate:sulfite S-acetyltransferase (acyl-phosphate hydrolysing, 2-oxoethyl-forming), EC 2.3.3.15, 4.4.1.12
   Phosphate + Sulfoacetaldehyde -> Acetylphosphate + Sulfite  (cytosol)
   Genes: NZ_CP004372_1_2994582_2996249
Subsystem: sulfoacetaldehyde degradation I

1. acetyl-CoA:phosphate acetyltransferase, EC 2.3.1.8
   Phosphate + Acetyl-CoA <-> CoA + Acetylphosphate  (cytosol)
2. ATP:acetate phosphotransferase, EC 2.7.2.15, 2.7.2.1
   ATP + Acetate <-> ADP + Acetylphosphate  (cytosol)
Subsystem: pyruvate fermentation to acetate II

1. acetyl-CoA:phosphate acetyltransferase, EC 2.3.1.8
   Phosphate + Acetyl-CoA <-> CoA + Acetylphosphate  (cytosol)
2. acetyl-phosphate:sulfite S-acetyltransferase (acyl-phosphate hydrolysing, 2-oxoethyl-forming), EC 2.3.3.15, 4.4.1.12
   Phosphate + Sulfoacetaldehyde -> Acetylphosphate + Sulfite  (cytosol)
   Genes: NZ_CP004372_1_2994582_2996249
Subsystem: sulfolactate degradation II

1. L-Glutamate:NAD+ oxidoreductase (deaminating), EC 1.4.1.2
   H2O + NAD + L-Glutamate <-> H+ + NH3 + NADH + 2-Oxoglutarate  (cytosol)
Subsystem: L-glutamate degradation I

1. L-Glutamate:NAD+ oxidoreductase (deaminating), EC 1.4.1.2
   H2O + NAD + L-Glutamate <-> H+ + NH3 + NADH + 2-Oxoglutarate  (cytosol)
2. L-Glutamate:NADP+ oxidoreductase (deaminating), EC 1.4.1.4
   H2O + L-Glutamate + NADP <-> H+ + NH3 + 2-Oxoglutarate + NADPH  (cytosol)
   Genes: NZ_CP004372_1_1006310_1001895 and (NZ_CP004372_1_1009599_1008208 or NZ_CP004372_1_3245687_3244368)
Subsystem: L-glutamate biosynthesis II

1. L-Glutamate:NAD+ oxidoreductase (deaminating), EC 1.4.1.2
   H2O + NAD + L-Glutamate <-> H+ + NH3 + NADH + 2-Oxoglutarate  (cytosol)
2. L-Glutamate:NADP+ oxidoreductase (deaminating), EC 1.4.1.4
   H2O + L-Glutamate + NADP <-> H+ + NH3 + 2-Oxoglutarate + NADPH  (cytosol)
   Genes: NZ_CP004372_1_1006310_1001895 and (NZ_CP004372_1_1009599_1008208 or NZ_CP004372_1_3245687_3244368)
Subsystem: L-glutamate degradation X

1. L-Glutamate:NAD+ oxidoreductase (deaminating), EC 1.4.1.2
   H2O + NAD + L-Glutamate <-> H+ + NH3 + NADH + 2-Oxoglutarate  (cytosol)
Subsystem: ethene biosynthesis IV (engineered)

1. L-Glutamate:NADP+ oxidoreductase (deaminating), EC 1.4.1.4
   H2O + L-Glutamate + NADP <-> H+ + NH3 + 2-Oxoglutarate + NADPH  (cytosol)
   Genes: NZ_CP004372_1_1006310_1001895 and (NZ_CP004372_1_1009599_1008208 or NZ_CP004372_1_3245687_3244368)
Subsystem: L-glutamate biosynthesis III

1. L-Glutamine amidohydrolase, EC 3.5.1.38, 3.5.1.2
   H2O + L-Glutamine -> NH3 + L-Glutamate  (cytosol)
   Genes: NZ_CP004372_1_2469494_2470129
2. D-Glutamine amidohydrolase, EC 3.5.1.38, 3.5.1.2
   H2O + D-Glutamine -> NH3 + D-Glutamate  (cytosol)
   Genes: NZ_CP004372_1_2469494_2470129
Subsystem: L-glutamine degradation I

1. L-Glutamine amidohydrolase, EC 3.5.1.38, 3.5.1.2
   H2O + L-Glutamine -> NH3 + L-Glutamate  (cytosol)
   Genes: NZ_CP004372_1_2469494_2470129
2. D-Glutamine amidohydrolase, EC 3.5.1.38, 3.5.1.2
   H2O + D-Glutamine -> NH3 + D-Glutamate  (cytosol)
   Genes: NZ_CP004372_1_2469494_2470129
Subsystem: L-glutamate biosynthesis I

1. L-Alanine:2-oxoglutarate aminotransferase, EC 2.6.1.2
   2-Oxoglutarate + L-Alanine <-> Pyruvate + L-Glutamate  (cytosol)
Subsystem: L-alanine degradation III

1. L-Alanine:2-oxoglutarate aminotransferase, EC 2.6.1.2
   2-Oxoglutarate + L-Alanine <-> Pyruvate + L-Glutamate  (cytosol)
Subsystem: L-alanine biosynthesis II

1. 2,5-dioxopentanoate:NADP+ 5-oxidoreductase, EC 1.2.1.3, 1.1.1.70
   H2O + NADP + 2,5-Dioxopentanoate <-> 2 H+ + 2-Oxoglutarate + NADPH  (cytosol)
   Genes: NZ_CP004372_1_1262271_1260901 or NZ_CP004372_1_2198519_2197092 or NZ_CP004372_1_3537424_3536006 or NZ_CP004372_1_561584_560139 or NZ_CP004372_1_776110_774680
Subsystem: L-arabinose degradation III

1. 2,5-dioxopentanoate:NADP+ 5-oxidoreductase, EC 1.2.1.3, 1.1.1.70
   H2O + NADP + 2,5-Dioxopentanoate <-> 2 H+ + 2-Oxoglutarate + NADPH  (cytosol)
   Genes: NZ_CP004372_1_1262271_1260901 or NZ_CP004372_1_2198519_2197092 or NZ_CP004372_1_3537424_3536006 or NZ_CP004372_1_561584_560139 or NZ_CP004372_1_776110_774680
Subsystem: D-arabinose degradation III

1. 5-Dehydro-4-deoxy-D-glucarate hydro-lyase (decarboxylating), EC 4.2.1.41
   H+ + 5-Dehydro-4-deoxy-D-glucarate -> H2O + CO2 + 2,5-Dioxopentanoate  (cytosol)
2. 2,5-dioxopentanoate:NADP+ 5-oxidoreductase, EC 1.2.1.3, 1.1.1.70
   H2O + NADP + 2,5-Dioxopentanoate <-> 2 H+ + 2-Oxoglutarate + NADPH  (cytosol)
   Genes: NZ_CP004372_1_1262271_1260901 or NZ_CP004372_1_2198519_2197092 or NZ_CP004372_1_3537424_3536006 or NZ_CP004372_1_561584_560139 or NZ_CP004372_1_776110_774680
Subsystem: D-galacturonate degradation II

1. 5-Dehydro-4-deoxy-D-glucarate hydro-lyase (decarboxylating), EC 4.2.1.41
   H+ + 5-Dehydro-4-deoxy-D-glucarate -> H2O + CO2 + 2,5-Dioxopentanoate  (cytosol)
2. 2,5-dioxopentanoate:NADP+ 5-oxidoreductase, EC 1.2.1.3, 1.1.1.70
   H2O + NADP + 2,5-Dioxopentanoate <-> 2 H+ + 2-Oxoglutarate + NADPH  (cytosol)
   Genes: NZ_CP004372_1_1262271_1260901 or NZ_CP004372_1_2198519_2197092 or NZ_CP004372_1_3537424_3536006 or NZ_CP004372_1_561584_560139 or NZ_CP004372_1_776110_774680
Subsystem: D-glucarate degradation II

1. 5-Dehydro-4-deoxy-D-glucarate hydro-lyase (decarboxylating), EC 4.2.1.41
   H+ + 5-Dehydro-4-deoxy-D-glucarate -> H2O + CO2 + 2,5-Dioxopentanoate  (cytosol)
2. 2,5-dioxopentanoate:NADP+ 5-oxidoreductase, EC 1.2.1.3, 1.1.1.70
   H2O + NADP + 2,5-Dioxopentanoate <-> 2 H+ + 2-Oxoglutarate + NADPH  (cytosol)
   Genes: NZ_CP004372_1_1262271_1260901 or NZ_CP004372_1_2198519_2197092 or NZ_CP004372_1_3537424_3536006 or NZ_CP004372_1_561584_560139 or NZ_CP004372_1_776110_774680
Subsystem: D-glucuronate degradation II

1. 2,5-dioxopentanoate:NADP+ 5-oxidoreductase, EC 1.2.1.3, 1.1.1.70
   H2O + NADP + 2,5-Dioxopentanoate <-> 2 H+ + 2-Oxoglutarate + NADPH  (cytosol)
   Genes: NZ_CP004372_1_1262271_1260901 or NZ_CP004372_1_2198519_2197092 or NZ_CP004372_1_3537424_3536006 or NZ_CP004372_1_561584_560139 or NZ_CP004372_1_776110_774680
Subsystem: D-xylose degradation III

1. 2,5-dioxopentanoate:NADP+ 5-oxidoreductase, EC 1.2.1.3, 1.1.1.70
   H2O + NADP + 2,5-Dioxopentanoate <-> 2 H+ + 2-Oxoglutarate + NADPH  (cytosol)
   Genes: NZ_CP004372_1_1262271_1260901 or NZ_CP004372_1_2198519_2197092 or NZ_CP004372_1_3537424_3536006 or NZ_CP004372_1_561584_560139 or NZ_CP004372_1_776110_774680
Subsystem: L-lyxonate degradation

1. 2,5-dioxopentanoate:NADP+ 5-oxidoreductase, EC 1.2.1.3, 1.1.1.70
   H2O + NADP + 2,5-Dioxopentanoate <-> 2 H+ + 2-Oxoglutarate + NADPH  (cytosol)
   Genes: NZ_CP004372_1_1262271_1260901 or NZ_CP004372_1_2198519_2197092 or NZ_CP004372_1_3537424_3536006 or NZ_CP004372_1_561584_560139 or NZ_CP004372_1_776110_774680
Subsystem: D-xylose degradation V

1. acetyl-CoA:2-oxoglutarate C-acetyltransferase (thioester-hydrolysing, carboxymethyl forming), EC 2.3.3.14, 4.1.3.21
   H+ + CoA + Homocitrate <-> H2O + 2-Oxoglutarate + Acetyl-CoA  (cytosol)
Subsystem: FeMo cofactor biosynthesis

1. oxalate:oxygen oxidoreductase, EC 1.2.3.4
   2 H+ + O2 + Oxalate -> 2 CO2 + H2O2  (cytosol)
   Genes: NZ_CP004372_1_1871895_1873280
Subsystem: oxalate degradation IV

1. UDP-glucose:NAD+ 6-oxidoreductase, EC 1.1.1.22
   H2O + 2 NAD + UDP-glucose <-> 3 H+ + 2 NADH + UDPglucuronate  (cytosol)
   Genes: NZ_CP004372_1_1145505_1144192 or NZ_CP004372_1_1335380_1336681
Subsystem: UDP-alpha-D-glucuronate biosynthesis (from UDP-glucose)

1. UDP-glucose:NAD+ 6-oxidoreductase, EC 1.1.1.22
   H2O + 2 NAD + UDP-glucose <-> 3 H+ + 2 NADH + UDPglucuronate  (cytosol)
   Genes: NZ_CP004372_1_1145505_1144192 or NZ_CP004372_1_1335380_1336681
2. UDP-N-acetyl-D-glucosamine 4-epimerase, EC 5.1.3.2
   UDP-N-acetylglucosamine <-> UDP-N-acetyl-D-galactosamine  (cytosol)
   Genes: NZ_CP004372_1_1185451_1184456
Subsystem: teichuronic acid biosynthesis (B. subtilis 168)

1. ATP:acetate phosphotransferase, EC 2.7.2.15, 2.7.2.1
   ATP + Acetate <-> ADP + Acetylphosphate  (cytosol)
Subsystem: glycine degradation (Stickland reaction)

1. (3S)-citryl-CoA oxaloacetate-lyase (acetyl-CoA-forming), EC 4.1.3.34
   (3S)-Citryl-CoA <-> H+ + Acetyl-CoA + Oxaloacetate  (cytosol)
2. 1-hydroxyphenazine synthase, EC 1.14.13.218
   H+ + O2 + NADH + phenazine-1-carboxylic acid <-> H2O + CO2 + NAD + 1-hydroxyphenazine  (cytosol)
   Genes: NZ_CP004372_1_1630383_1629646
Subsystem: citrate degradation

1. L-Alanine:glyoxylate aminotransferase, EC 2.6.1.44
   Glyoxalate + L-Alanine -> Pyruvate + Glycine  (cytosol)
   Genes: NZ_CP004372_1_124737_125885 or NZ_CP004372_1_1703834_1702650 or NZ_CP004372_1_2180685_2181869
Subsystem: glycine biosynthesis III

1. L-Alanine:NAD+ oxidoreductase (deaminating), EC 1.4.1.1
   H2O + NAD + L-Alanine -> H+ + Pyruvate + NH3 + NADH  (cytosol)
   Genes: NZ_CP004372_1_1429943_1428861
Subsystem: L-alanine degradation IV

1. alanine racemase, EC 5.1.1.10, 5.1.1.1
   L-Alanine <-> D-Alanine  (cytosol)
   Genes: NZ_CP004372_1_2399588_2398569
Subsystem: L-alanine degradation I

1. alanine racemase, EC 5.1.1.10, 5.1.1.1
   L-Alanine <-> D-Alanine  (cytosol)
   Genes: NZ_CP004372_1_2399588_2398569
Subsystem: ansatrienin biosynthesis

1. alanine racemase, EC 5.1.1.10, 5.1.1.1
   L-Alanine <-> D-Alanine  (cytosol)
   Genes: NZ_CP004372_1_2399588_2398569
Subsystem: PWY-8072

1. UDP-N-acetyl-D-glucosamine 4-epimerase, EC 5.1.3.2
   UDP-N-acetylglucosamine <-> UDP-N-acetyl-D-galactosamine  (cytosol)
   Genes: NZ_CP004372_1_1185451_1184456
Subsystem: UDP-N-acetyl-D-galactosamine biosynthesis I

1. GTP 7,8-8,9-dihydrolase (diphosphate-forming), EC 3.5.4.25
   3 H2O + GTP -> PPi + 3 H+ + Formate + 2,5-Diamino-6-(5'-phosphoribosylamino)-4-pyrimidineone  (cytosol)
2. 2-amino-4-hydroxy-6-(D-erythro-1,2,3-trihydroxypropyl)-7,8-dihydropteridine glycolaldehyde-lyase, EC 4.1.2.25
   Dihydroneopterin -> Glycolaldehyde + 6-hydroxymethyl dihydropterin  (cytosol)
Subsystem: 6-hydroxymethyl-dihydropterin diphosphate biosynthesis III (Chlamydia)

1. L-lysine carboxy-lyase (cadaverine-forming), EC 4.1.1.18
   H+ + L-Lysine -> CO2 + Cadaverine  (cytosol)
Subsystem: PWY0-1601

1. L-lysine carboxy-lyase (cadaverine-forming), EC 4.1.1.18
   H+ + L-Lysine -> CO2 + Cadaverine  (cytosol)
Subsystem: lupanine biosynthesis

1. L-lysine carboxy-lyase (cadaverine-forming), EC 4.1.1.18
   H+ + L-Lysine -> CO2 + Cadaverine  (cytosol)
Subsystem: desferrioxamine E biosynthesis

1. L-lysine carboxy-lyase (cadaverine-forming), EC 4.1.1.18
   H+ + L-Lysine -> CO2 + Cadaverine  (cytosol)
Subsystem: desferrioxamine B biosynthesis

1. L-lysine carboxy-lyase (cadaverine-forming), EC 4.1.1.18
   H+ + L-Lysine -> CO2 + Cadaverine  (cytosol)
Subsystem: bisucaberin biosynthesis

1. ATP:L-aspartate 4-phosphotransferase, EC 2.7.2.4
   ATP + L-Aspartate <-> ADP + 4-Phospho-L-aspartate  (cytosol)
   Genes: NZ_CP004372_1_100145_101353
2. L-Aspartate-4-semialdehyde:NADP+ oxidoreductase (phosphorylating), EC 1.2.1.11
   Phosphate + NADP + L-Aspartate4-semialdehyde <-> H+ + NADPH + 4-Phospho-L-aspartate  (cytosol)
   Genes: NZ_CP004372_1_1212435_1211443
Subsystem: 3-dehydroquinate biosynthesis II (archaea)

1. ATP:L-aspartate 4-phosphotransferase, EC 2.7.2.4
   ATP + L-Aspartate <-> ADP + 4-Phospho-L-aspartate  (cytosol)
   Genes: NZ_CP004372_1_100145_101353
2. L-Aspartate-4-semialdehyde:NADP+ oxidoreductase (phosphorylating), EC 1.2.1.11
   Phosphate + NADP + L-Aspartate4-semialdehyde <-> H+ + NADPH + 4-Phospho-L-aspartate  (cytosol)
   Genes: NZ_CP004372_1_1212435_1211443
Subsystem: spermidine biosynthesis II

1. ATP:L-aspartate 4-phosphotransferase, EC 2.7.2.4
   ATP + L-Aspartate <-> ADP + 4-Phospho-L-aspartate  (cytosol)
   Genes: NZ_CP004372_1_100145_101353
2. L-Aspartate-4-semialdehyde:NADP+ oxidoreductase (phosphorylating), EC 1.2.1.11
   Phosphate + NADP + L-Aspartate4-semialdehyde <-> H+ + NADPH + 4-Phospho-L-aspartate  (cytosol)
   Genes: NZ_CP004372_1_1212435_1211443
Subsystem: grixazone biosynthesis

1. ATP:L-aspartate 4-phosphotransferase, EC 2.7.2.4
   ATP + L-Aspartate <-> ADP + 4-Phospho-L-aspartate  (cytosol)
   Genes: NZ_CP004372_1_100145_101353
2. L-Aspartate-4-semialdehyde:NADP+ oxidoreductase (phosphorylating), EC 1.2.1.11
   Phosphate + NADP + L-Aspartate4-semialdehyde <-> H+ + NADPH + 4-Phospho-L-aspartate  (cytosol)
   Genes: NZ_CP004372_1_1212435_1211443
Subsystem: L-methionine biosynthesis IV

1. ATP:L-aspartate 4-phosphotransferase, EC 2.7.2.4
   ATP + L-Aspartate <-> ADP + 4-Phospho-L-aspartate  (cytosol)
   Genes: NZ_CP004372_1_100145_101353
2. L-Aspartate-4-semialdehyde:NADP+ oxidoreductase (phosphorylating), EC 1.2.1.11
   Phosphate + NADP + L-Aspartate4-semialdehyde <-> H+ + NADPH + 4-Phospho-L-aspartate  (cytosol)
   Genes: NZ_CP004372_1_1212435_1211443
Subsystem: cremeomycin biosynthesis

1. ATP:L-aspartate 4-phosphotransferase, EC 2.7.2.4
   ATP + L-Aspartate <-> ADP + 4-Phospho-L-aspartate  (cytosol)
   Genes: NZ_CP004372_1_100145_101353
2. L-Aspartate-4-semialdehyde:NADP+ oxidoreductase (phosphorylating), EC 1.2.1.11
   Phosphate + NADP + L-Aspartate4-semialdehyde <-> H+ + NADPH + 4-Phospho-L-aspartate  (cytosol)
   Genes: NZ_CP004372_1_1212435_1211443
Subsystem: PWY-6559-2

1. L-Aspartate:ammonia ligase (AMP-forming), EC 6.3.1.1
   NH3 + ATP + L-Aspartate -> PPi + 2 H+ + AMP + L-Asparagine  (cytosol)
2. L-aspartate:L-glutamine amido-ligase (AMP-forming), EC 6.3.5.4
   H2O + ATP + L-Glutamine + L-Aspartate -> PPi + 2 H+ + L-Glutamate + AMP + L-Asparagine  (cytosol)
Subsystem: L-asparagine biosynthesis I

1. L-Aspartate:ammonia ligase (AMP-forming), EC 6.3.1.1
   NH3 + ATP + L-Aspartate -> PPi + 2 H+ + AMP + L-Asparagine  (cytosol)
Subsystem: L-asparagine biosynthesis II

1. L-Aspartate ammonia-lyase, EC 4.3.1.1
   L-Aspartate -> NH3 + Fumarate  (cytosol)
   Genes: NZ_CP004372_1_2637787_2636396
Subsystem: PWY-8419

1. glutathione gamma-glutamylaminopeptidase, EC 3.4.19.13
   H2O + GSH -> L-Glutamate + Cys-Gly  (cytosol)
Subsystem: leukotriene biosynthesis

1. glutathione gamma-glutamylaminopeptidase, EC 3.4.19.13
   H2O + GSH -> L-Glutamate + Cys-Gly  (cytosol)
Subsystem: 4-hydroxy-2-nonenal detoxification

1. glutathione gamma-glutamylaminopeptidase, EC 3.4.19.13
   H2O + GSH -> L-Glutamate + Cys-Gly  (cytosol)
Subsystem: S-(6-hydroxy-4-methylhexan-4-yl)-L-cysteinylglycine biosynthesis

1. glutathione gamma-glutamylaminopeptidase, EC 3.4.19.13
   H2O + GSH -> L-Glutamate + Cys-Gly  (cytosol)
Subsystem: peptido-conjugates in tissue regeneration biosynthesis

1. glutathione gamma-glutamylaminopeptidase, EC 3.4.19.13
   H2O + GSH -> L-Glutamate + Cys-Gly  (cytosol)
Subsystem: indole glucosinolate activation (intact plant cell)

1. L-Glutamate:L-cysteine gamma-ligase (ADP-forming), EC 6.3.2.2
   ATP + L-Glutamate + L-Cysteine -> Phosphate + H+ + ADP + gamma-Glutamylcysteine  (cytosol)
   Genes: NZ_CP004372_1_2982747_2983859
2. gamma-L-Glutamyl-L-cysteine:glycine ligase (ADP-forming), EC 6.3.2.3
   ATP + Glycine + gamma-Glutamylcysteine -> Phosphate + H+ + ADP + GSH  (cytosol)
   Genes: NZ_CP004372_1_379796_378870
Subsystem: glutathione biosynthesis

1. L-Glutamate:L-cysteine gamma-ligase (ADP-forming), EC 6.3.2.2
   ATP + L-Glutamate + L-Cysteine -> Phosphate + H+ + ADP + gamma-Glutamylcysteine  (cytosol)
   Genes: NZ_CP004372_1_2982747_2983859
2. gamma-L-Glutamyl-L-cysteine:glycine ligase (ADP-forming), EC 6.3.2.3
   ATP + Glycine + gamma-Glutamylcysteine -> Phosphate + H+ + ADP + GSH  (cytosol)
   Genes: NZ_CP004372_1_379796_378870
Subsystem: ophthalmate biosynthesis

1. Sulfite:ferricytochrome-c oxidoreductase, EC 1.8.2.1
   H2O + 2 Cytochrome c3+ + Sulfite -> 3 H+ + 2 Cytochrome c2+ + Sulfate  (cytosol)
Subsystem: sulfite oxidation I

1. ATP:sulfate adenylyltransferase, EC 2.7.7.4
   ATP + Sulfate <-> PPi + APS  (cytosol)
   Genes: NZ_CP004372_1_1901304_1900264
2. ATP:selenate adenylyltransferase, EC 2.7.7.4
   ATP + Selenate -> PPi + H+ + Adenylylselenate  (cytosol)
   Genes: NZ_CP004372_1_1901304_1900264
Subsystem: dissimilatory sulfate reduction I (to hydrogen sufide))

1. ATP:sulfate adenylyltransferase, EC 2.7.7.4
   ATP + Sulfate <-> PPi + APS  (cytosol)
   Genes: NZ_CP004372_1_1901304_1900264
2. ATP:selenate adenylyltransferase, EC 2.7.7.4
   ATP + Selenate -> PPi + H+ + Adenylylselenate  (cytosol)
   Genes: NZ_CP004372_1_1901304_1900264
Subsystem: sulfite oxidation III

1. Sulfite:oxygen oxidoreductase, EC 1.8.3.1
   H2O + O2 + Sulfite -> H+ + H2O2 + Sulfate  (cytosol)
Subsystem: sulfite oxidation IV

1. ATP:riboflavin 5'-phosphotransferase, EC 2.7.1.26
   Riboflavin + ATP -> H+ + ADP + FMN  (cytosol)
Subsystem: 5,6-dimethylbenzimidazole biosynthesis I (aerobic)

1. ATP:riboflavin 5'-phosphotransferase, EC 2.7.1.26
   Riboflavin + ATP -> H+ + ADP + FMN  (cytosol)
Subsystem: roseoflavin biosynthesis

1. L-Arginine amidinohydrolase, EC 3.5.3.1
   H2O + L-Arginine -> Urea + Ornithine  (cytosol)
Subsystem: L-arginine degradation VII (arginase 3 pathway)

1. L-Arginine amidinohydrolase, EC 3.5.3.1
   H2O + L-Arginine -> Urea + Ornithine  (cytosol)
Subsystem: canavanine degradation

1. L-Arginine amidinohydrolase, EC 3.5.3.1
   H2O + L-Arginine -> Urea + Ornithine  (cytosol)
Subsystem: putrescine biosynthesis III

1. acetyl-CoA:L-serine O-acetyltransferase, EC 2.3.1.30
   Acetyl-CoA + L-Serine -> CoA + O-Acetyl-L-serine  (cytosol)
   Genes: NZ_CP004372_1_2333059_2333832
Subsystem: D-cycloserine biosynthesis

1. acetyl-CoA:L-serine O-acetyltransferase, EC 2.3.1.30
   Acetyl-CoA + L-Serine -> CoA + O-Acetyl-L-serine  (cytosol)
   Genes: NZ_CP004372_1_2333059_2333832
Subsystem: N-3-oxalyl-L-2,3-diaminopropanoate biosynthesis

1. methanol:hydrogen-peroxide oxidoreductase, EC 1.11.1.6, 1.11.1.21
   H2O2 + Methanol -> 2 H2O + Formaldehyde  (cytosol)
   Genes: NZ_CP004372_1_3104481_3102337
Subsystem: betanidin degradation

1. methanol:hydrogen-peroxide oxidoreductase, EC 1.11.1.6, 1.11.1.21
   H2O2 + Methanol -> 2 H2O + Formaldehyde  (cytosol)
   Genes: NZ_CP004372_1_3104481_3102337
Subsystem: matairesinol biosynthesis

1. methanol:hydrogen-peroxide oxidoreductase, EC 1.11.1.6, 1.11.1.21
   H2O2 + Methanol -> 2 H2O + Formaldehyde  (cytosol)
   Genes: NZ_CP004372_1_3104481_3102337
Subsystem: sesamin biosynthesis

1. methanol:hydrogen-peroxide oxidoreductase, EC 1.11.1.6, 1.11.1.21
   H2O2 + Methanol -> 2 H2O + Formaldehyde  (cytosol)
   Genes: NZ_CP004372_1_3104481_3102337
Subsystem: justicidin B biosynthesis

1. methanol:hydrogen-peroxide oxidoreductase, EC 1.11.1.6, 1.11.1.21
   H2O2 + Methanol -> 2 H2O + Formaldehyde  (cytosol)
   Genes: NZ_CP004372_1_3104481_3102337
Subsystem: baicalein degradation (hydrogen peroxide detoxification)

1. methanol:hydrogen-peroxide oxidoreductase, EC 1.11.1.6, 1.11.1.21
   H2O2 + Methanol -> 2 H2O + Formaldehyde  (cytosol)
   Genes: NZ_CP004372_1_3104481_3102337
Subsystem: luteolin triglucuronide degradation

1. methanol:hydrogen-peroxide oxidoreductase, EC 1.11.1.6, 1.11.1.21
   H2O2 + Methanol -> 2 H2O + Formaldehyde  (cytosol)
   Genes: NZ_CP004372_1_3104481_3102337
Subsystem: xanthommatin biosynthesis